One subsystem of 1316413.3 (emmamglass/PATHGENN), a genome-scale metabolic model of Streptococcus salivarius: 6 reactions and 7 genes.
The model file names no subsystems; reactions are grouped by the subsystem or pathway that their identifiers have in BiGG, VMH, KEGG or MetaCyc, so a group may be only a fragment of its pathway.
The model names genes by KEGG entries, such as btc:CT43_CH3435. These are probably homologs, not this organism's own genes.

1. primary_alcohol:NAD+ oxidoreductase, EC 1.1.1.1, 1.1.1.71
   1-Alcohol + NAD ⇌ RCHO + NADH + H+  (cytosol)
   Genes: btc:CT43_CH3435 or ene:ENT_01630 or ssah:HSISS4_01053 or ssah:HSISS4_01783 or ste:STER_0949

2. Butanoyl-CoA:oxygen 2-oxidoreductase, EC 1.3.3.6, 1.3.8.1, 1.3.99.-
   FAD + Butyryl-CoA ⇌ Crotonyl-CoA + FADH2  (cytosol)
   Genes: ppj:RK21_01261

3. Probable Enoyl-Coa Hydratase/Isomerase, EC 4.2.1.-, 4.2.1.17, 4.2.1.55
   Crotonyl-CoA + H2O ⇌ (S)-3-Hydroxybutyryl-CoA  (cytosol)
   Genes: dex:HWD60_13890

4. Lauroyl-CoA:(acceptor) 2,3-oxidoreductase, EC 1.3.3.6, 1.3.99.-, 1.3.99.13
   FADH2 + (2E)-Dodecenoyl-CoA → Lauroyl-CoA + FAD  (cytosol)
   Genes: ppj:RK21_01261

5. Octanoyl-CoA:oxygen 2-oxidoreductase, EC 1.3.3.6, 1.3.99.-, 1.3.99.13
   FADH2 + (2E)-Octenoyl-CoA → Octanoyl-CoA + FAD  (cytosol)
   Genes: ppj:RK21_01261

6. Decanoyl-CoA:(acceptor) 2,3-oxidoreductase, EC 1.3.3.6, 1.3.99.-, 1.3.99.13
   FADH2 + (2E)-Decenoyl-CoA → Decanoyl-CoA + FAD  (cytosol)
   Genes: ppj:RK21_01261

Genes: btc:CT43_CH3435, ene:ENT_01630, ssah:HSISS4_01053, ssah:HSISS4_01783, ste:STER_0949, dex:HWD60_13890, ppj:RK21_01261

Subsystem: Fatty Acid Degradation